filtered-Reactions.tbl (DriesClose/Validation-PaRMMoSaHN): heterolactic fermentation
Organism: an organism or community that the file does not name
52 reactions and 25 genes.

1. acetyl-CoA:phosphate acetyltransferase (rxn00173_c0), EC 2.3.1.8
   Phosphate + Acetyl-CoA <-> CoA + Acetylphosphate  (cytosol)
   Genes: MAHDIM_09350

2. ATP:D-glucose 6-phosphotransferase (rxn00216_c0), EC 2.7.1.1, 2.7.1.2
   D-Glucose + ATP -> H+ + ADP + D-glucose-6-phosphate  (cytosol)
   Genes: MAHDIM_11645

3. D-glucose-6-phosphate aldose-ketose-isomerase (rxn00558_c0), EC 5.3.1.9
   D-glucose-6-phosphate <-> D-fructose-6-phosphate  (cytosol)
   Genes: MAHDIM_12300

4. beta-D-Glucose 6-phosphate ketol-isomerase (rxn02380_c0), EC 5.3.1.9
   beta-D-Glucose 6-phosphate <-> D-fructose-6-phosphate  (cytosol)
   Genes: MAHDIM_12300

5. D-glucose-6-phosphate:NADP+ 1-oxidoreductase (rxn00604_c0), EC 1.1.1.49
   NADP + D-glucose-6-phosphate <-> H+ + NADPH + 6-phospho-D-glucono-1-5-lactone  (cytosol)
   Genes: MAHDIM_12595

6. 6-Phospho-D-glucono-1,5-lactone lactonohydrolase (rxn01476_c0), EC 3.1.1.31
   H2O + 6-phospho-D-glucono-1-5-lactone -> H+ + 6-Phospho-D-gluconate  (cytosol)
   Genes: MAHDIM_12245

7. beta-D-Glucose-6-phosphate:NADP+ 1-oxoreductase (rxn01975_c0), EC 1.1.1.49
   NADP + beta-D-Glucose 6-phosphate <-> H+ + NADPH + 6-phospho-D-glucono-1-5-lactone  (cytosol)
   Genes: MAHDIM_12595

8. D-glucose-6-phosphate:NADP+ 1-oxidoreductase (rxn15072_c0), EC 1.1.1.49
   NADP + 6-O-phosphonato-alpha-D-glucopyranose <-> H+ + NADPH + 6-phospho-D-glucono-1-5-lactone  (cytosol)
   Genes: MAHDIM_12595

9. alpha-D-Glucose 6-phosphate ketol-isomerase (rxn01977_c0), EC 5.3.1.9
   D-glucose-6-phosphate <-> beta-D-Glucose 6-phosphate  (cytosol)
   Genes: MAHDIM_12300

10. 2-phospho-D-glycerate hydro-lyase (phosphoenolpyruvate-forming) (rxn00459_c0), EC 4.2.1.11
   2-Phospho-D-glycerate <-> H2O + Phosphoenolpyruvate  (cytosol)
   Genes: MAHDIM_02005 or MAHDIM_03710

11. ATP:pyruvate 2-O-phosphotransferase (rxn00148_c0), EC 2.7.1.40
   H+ + ADP + Phosphoenolpyruvate -> Pyruvate + ATP  (cytosol)
   Genes: MAHDIM_07585

12. (S)-Lactate:NAD+ oxidoreductase (rxn00499_c0), EC 1.1.1.27
   NAD + L-Lactate <-> H+ + Pyruvate + NADH  (cytosol)
   Genes: MAHDIM_02510 or MAHDIM_02850 or MAHDIM_06440 or MAHDIM_07580

13. (R)-Lactate:NAD+ oxidoreductase (rxn00500_c0), EC 1.1.1.28
   NAD + D-Lactate <-> H+ + Pyruvate + NADH  (cytosol)

14. GTP:pyruvate 2-O-phosphotransferase (rxn00304_c0), EC 2.7.1.40
   H+ + Phosphoenolpyruvate + GDP -> Pyruvate + GTP  (cytosol)
   Genes: MAHDIM_07585

15. CTP:pyruvate 2-O-phosphotransferase (rxn00411_c0), EC 2.7.1.40
   H+ + Phosphoenolpyruvate + CDP -> Pyruvate + CTP  (cytosol)
   Genes: MAHDIM_07585

16. UTP:pyruvate 2-O-phosphotransferase (rxn00460_c0), EC 2.7.1.40
   H+ + UDP + Phosphoenolpyruvate -> Pyruvate + UTP  (cytosol)
   Genes: MAHDIM_07585

17. ITP:pyruvate 2-O-phosphotransferase (rxn00517_c0), EC 2.7.1.40
   H+ + Phosphoenolpyruvate + IDP -> Pyruvate + ITP  (cytosol)
   Genes: MAHDIM_07585

18. dATP:pyruvate 2-O-phosphotransferase (rxn00840_c0), EC 2.7.1.40
   H+ + Phosphoenolpyruvate + dADP -> Pyruvate + dATP  (cytosol)
   Genes: MAHDIM_07585

19. dGTP:pyruvate 2-O-phosphotransferase (rxn01354_c0), EC 2.7.1.40
   H+ + Phosphoenolpyruvate + dGDP -> Pyruvate + dGTP  (cytosol)
   Genes: MAHDIM_07585

20. NTP:pyruvate O2-phosphotransferase (rxn01667_c0), EC 2.7.1.40
   H+ + Phosphoenolpyruvate + NDP -> Pyruvate + NTP  (cytosol)
   Genes: MAHDIM_07585

21. Ethanol:NAD+ oxidoreductase (rxn00543_c0), EC 1.1.1.1
   NAD + Ethanol <-> H+ + NADH + Acetaldehyde  (cytosol)
   Genes: MAHDIM_12250

22. ATP:D-fructose 6-phosphotransferase (rxn00547_c0), EC 2.7.1.4
   ATP + D-Fructose -> H+ + ADP + D-fructose-6-phosphate  (cytosol)
   Genes: MAHDIM_03950 or MAHDIM_08080

23. Glycerol:NAD+ oxidoreductase (rxn00763_c0), EC 1.1.1.1
   NAD + Glycerol <-> H+ + NADH + D-Glyceraldehyde  (cytosol)
   Genes: MAHDIM_01965 or MAHDIM_02315 or MAHDIM_07010 or MAHDIM_10890 or MAHDIM_12250

24. 2,3-bisphospho-D-glycerate 2-phosphohydrolase (rxn01104_c0), EC 5.4.2.11, 3.1.3.13
   H2O + DPG -> Phosphate + 2 H+ + 3-Phosphoglycerate  (cytosol)
   Genes: MAHDIM_02330

25. ATP:3-phospho-D-glycerate 1-phosphotransferase (rxn01100_c0), EC 2.7.2.3
   ATP + 3-Phosphoglycerate <-> ADP + 1,3-Bisphospho-D-glycerate  (cytosol)
   Genes: MAHDIM_01840

26. D-Glyceraldehyde-3-phosphate:NAD+ oxidoreductase(phosphorylating) (rxn00781_c0), EC 1.2.1.12
   Phosphate + NAD + Glyceraldehyde3-phosphate <-> H+ + NADH + 1,3-Bisphospho-D-glycerate  (cytosol)
   Genes: MAHDIM_03160 or MAHDIM_12715

27. 2-Phospho-D-glycerate 2,3-phosphomutase (rxn01106_c0), EC 5.4.2.11, 3.1.3.13
   2-Phospho-D-glycerate <-> 3-Phosphoglycerate  (cytosol)
   Genes: MAHDIM_02330

28. D-Ribulose-5-phosphate 3-epimerase (rxn01116_c0), EC 5.1.3.1
   D-Ribulose5-phosphate <-> D-Xylulose5-phosphate  (cytosol)
   Genes: MAHDIM_11200

29. D-Xylulose 5-phosphate D-glyceraldehyde-3-phosphate-lyase (adding phosphate; acetyl-phosphate-forming) (rxn01187_c0), EC 4.1.2.9
   Phosphate + D-Xylulose5-phosphate -> H2O + Acetylphosphate + Glyceraldehyde3-phosphate  (cytosol)
   Genes: MAHDIM_08150

30. ATP:beta-D-glucose 6-phosphotransferase (rxn01169_c0), EC 2.7.1.1, 2.7.1.2
   beta-D-Glucose + ATP -> H+ + ADP + beta-D-Glucose 6-phosphate  (cytosol)
   Genes: MAHDIM_11645

31. Retinol:NAD+ oxidoreductase (rxn01530_c0), EC 1.1.1.1
   NAD + Retinol <-> H+ + NADH + Retinal  (cytosol)
   Genes: MAHDIM_12250

32. Propane-1,3-diol:NAD+ 1-oxidoreductase (rxn01710_c0), EC 1.1.1.1
   H+ + NADH + Propanal <-> NAD + Optal  (cytosol)
   Genes: MAHDIM_12250

33. Phenylethylalcohol:NAD+ oxidoreductase (rxn01902_c0), EC 1.1.1.1
   NAD + 2-phenylethanol <-> H+ + NADH + alpha-Tolualdehyde  (cytosol)
   Genes: MAHDIM_12250

34. 3-Mercaptolactate:NAD+ oxidoreductase (rxn02228_c0), EC 1.1.1.27
   NAD + 3-Mercaptolactate <-> H+ + NADH + Mercaptopyruvate  (cytosol)
   Genes: MAHDIM_02510 or MAHDIM_02850 or MAHDIM_06440 or MAHDIM_07580

35. 3-Phospho-D-erythronate hydro-lyase (rxn02936_c0), EC 4.2.1.11
   3-Phospho-D-erythronate <-> H2O + Phosphoenol-4-deoxy-3-tetrulosonate  (cytosol)
   Genes: MAHDIM_02005 or MAHDIM_03710

36. 4-Hydroxyphenylethanol:NAD+ oxidoreductase (rxn02996_c0), EC 1.1.1.1
   NAD + Tyrosol <-> H+ + NADH + 4-Hydroxyphenylacetaldehyde  (cytosol)
   Genes: MAHDIM_12250

37. rxn03282 (rxn03282_c0), EC 1.1.1.1
   NAD + 5beta-Cholestane-3alpha,7alpha,26-triol <-> H+ + NADH + 3alpha,7alpha-Dihydroxy-5beta-cholestan-26-al  (cytosol)
   Genes: MAHDIM_12250

38. 3,4-Dihydroxyphenylethyleneglycol:NAD+ oxidoreductase (rxn03333_c0), EC 1.1.1.1
   NAD + 3,4-Dihydroxyphenylethyleneglycol <-> H+ + NADH + 3,4-Dihydroxymandelaldehyde  (cytosol)
   Genes: MAHDIM_12250

39. 3-Methylbutanol:NAD(P) oxidoreductase (rxn03955_c0), EC 1.1.1.1
   NAD + Isoamyl alcohol <-> H+ + NADH + 3-Methylbutanal  (cytosol)
   Genes: MAHDIM_12250

40. 1-hydroxymethylnaphthalene:NAD+ oxidoreductase (rxn04726_c0), EC 1.1.1.1
   NAD + 1-Naphthalenemethanol <-> H+ + NADH + 1-Naphthaldehyde  (cytosol)
   Genes: MAHDIM_12250

41. (2-naphthyl)methanol:NAD+ oxidoreductase (rxn04736_c0), EC 1.1.1.1
   NAD + (2-Naphthyl)methanol <-> H+ + NADH + 2-Naphthaldehyde  (cytosol)
   Genes: MAHDIM_12250

42. Trichloroethanol:NAD+ oxidoreductase (rxn04908_c0), EC 1.1.1.1
   H+ + NADH + Chloral hydrate -> H2O + NAD + Trichloroethanol  (cytosol)
   Genes: MAHDIM_12250

43. alcophosphamide:NAD+ oxidoreductase (rxn11809_c0), EC 1.1.1.1
   H+ + NADH + Aldophosphamide <-> NAD + Alcophosphamide  (cytosol)
   Genes: MAHDIM_12250

44. 2-phenyl-1,3-propanediol monocarbamate:NAD+ oxidoreductase (rxn11834_c0), EC 1.1.1.1
   NAD + 2-Phenyl-1,3-propanediol monocarbamate <-> H+ + NADH + 3-Carbamoyl-2-phenylpropionaldehyde  (cytosol)
   Genes: MAHDIM_12250

45. 4-hydroxy-5-phenyltetrahydro-1,3-oxazin-2-one:NAD+ oxidoreductase (rxn11838_c0), EC 1.1.1.1
   NAD + 4-Hydroxy-5-phenyltetrahydro-1,3-oxazin-2-one <-> H+ + NADH + 5-Phenyl-1,3-oxazinane-2,4-dione  (cytosol)
   Genes: MAHDIM_12250

46. trans-3-Chloro-2-propene-1-ol:NAD+ oxidoreductase (rxn14054_c0), EC 1.1.1.1
   NAD + trans-3-Chloro-2-propene-1-ol <-> H+ + NADH + 3-Chloroallyl aldehyde  (cytosol)
   Genes: MAHDIM_12250

47. cis-3-Chloro-2-propene-1-ol:NAD+ oxidoreductase (rxn14089_c0), EC 1.1.1.1
   NAD + cis-3-Chloro-2-propene-1-ol <-> H+ + NADH + cis-3-Chloroallyl aldehyde  (cytosol)
   Genes: MAHDIM_12250

48. ATP:D-fructose 6-phosphotransferase (rxn15081_c0), EC 2.7.1.4
   ATP + D-Fructose -> H+ + ADP + 6-O-phosphonato-beta-D-fructofuranose  (cytosol)
   Genes: MAHDIM_03950 or MAHDIM_08080

49. alpha-D-Glucose 6-phosphate ketol-isomerase (rxn15364_c0), EC 5.3.1.9
   6-O-phosphonato-alpha-D-glucopyranose <-> 6-O-phosphonato-beta-D-fructofuranose  (cytosol)
   Genes: MAHDIM_12300

50. ATP:alpha-D-glucose 6-phosphotransferase (rxn15249_c0), EC 2.7.1.1, 2.7.1.2
   ATP + ALPHA-D-GLUCOSE -> H+ + ADP + 6-O-phosphonato-alpha-D-glucopyranose  (cytosol)
   Genes: MAHDIM_11645

51. ATP:D-fructose 6-phosphotransferase (rxn15435_c0), EC 2.7.1.4
   ATP + FRUCTOSE -> H+ + ADP + 6-O-phosphonato-beta-D-fructofuranose  (cytosol)
   Genes: MAHDIM_03950 or MAHDIM_08080

52. Ribulose Phosphate 3 Epimerase (rxn33862_c0), EC 5.1.3.1
   L-ribulose-5-phosphate <-> L-Xylulose 5-phosphate  (cytosol)
   Genes: MAHDIM_11200

Genes: MAHDIM_07585, MAHDIM_09350, MAHDIM_11645, MAHDIM_02005, MAHDIM_03710, MAHDIM_02510, MAHDIM_02850, MAHDIM_06440, MAHDIM_07580, MAHDIM_12250, MAHDIM_03950, MAHDIM_08080, MAHDIM_12300, MAHDIM_12595, MAHDIM_01965, MAHDIM_02315, MAHDIM_07010, MAHDIM_10890, MAHDIM_03160, MAHDIM_12715, MAHDIM_01840, MAHDIM_02330, MAHDIM_11200, MAHDIM_08150, MAHDIM_12245